iCH360red (marco-corrao/iCH360): glycerol degradation I
Organism: Escherichia coli str. K-12 substr. MG1655
1 reaction.
The model file names no subsystems; reactions are grouped by the subsystem or pathway that their identifiers have in BiGG, VMH, KEGG or MetaCyc, so a group may be only a fragment of its pathway.

Boundary reactions, extracellular space, leaves the system: Glycerol.